One subsystem of 2702.190 (emmamglass/Gardnerella_Pangenome), a genome-scale metabolic model of Gardnerella vaginalis: 7 reactions and 9 genes.
The model file names no subsystems; reactions are grouped by the subsystem or pathway that their identifiers have in BiGG, VMH, KEGG or MetaCyc, so a group may be only a fragment of its pathway.
Identifiers like ctet:BN906_02139 are KEGG genes, often of other species, which seem to stand in for this genome's matching genes.

- Phosphatidylglycerol + Diglucosyl-diacylglycerol ⇌ Glycerophosphoglycoglycerolipid + 1,2-Diacyl-sn-glycerol in the cytosol. Phosphatidylglycerol:Membrane-Derived-Oligosaccharide-D-Glucose Glycerophosphotransferase (EC 2.7.8.20), encoded by ctet:BN906_02139.
- H2O + 1,2-Diacyl-sn-glycerol ⇌ Carboxylic acid + Glyceride + H+ in the cytosol. Diacylglycerol Acylhydrolase (EC 3.1.1.3, 3.1.1.79), encoded by pbw:D172_005850.
- ATP + 1,2-Diacyl-sn-glycerol ⇌ ADP + H+ + 1,2-diacyl-sn-glycerol 3-phosphate in the cytosol. ATP:1,2-diacylglycerol 3-phosphotransferase (EC 2.7.1.107), encoded by bdn:BBDE_0462 or apr:Apre_0330.
- 1,2-diacyl-sn-glycerol 3-phosphate + CoA + 2 H+ ⇌ 1-Acyl-sn-glycerol 3-phosphate + Acyl-CoA in the cytosol. Acyl-Coa:1-Acyl-Sn-Glycerol-3-Phosphate 2-O-Acyltransferase (EC 2.3.1.51), encoded by gvg:HMPREF0421_20601 or aey:CDG81_06980.
- UDP-glucose + 1,2-Diacyl-sn-glycerol ⇌ Glcbeta1->3acyl2Gro + UDP in the cytosol. UDPglucose:1,2-diacylglycerol 3-D-glucosyltransferase (EC 2.4.1.157, 2.4.1.336), encoded by gvg:HMPREF0421_20434.
- Triglyceride + H2O ⇌ 1,2-Diacyl-sn-glycerol + Fatty acid + H+ in the cytosol. Triacylglycerol acylhydrolase (EC 3.1.1.3), encoded by pbw:D172_005850.
- Glycerol-3-phosphate + H2O → Glycerol + Phosphate in the cytosol. Sn-Glycerol-3-Phosphate Phosphohydrolase (EC 3.1.3.21), encoded by goq:ACH46_11765 or gvh:HMPREF9231_0959.

Genes: gvg:HMPREF0421_20601, aey:CDG81_06980, ctet:BN906_02139, pbw:D172_005850, bdn:BBDE_0462, apr:Apre_0330, goq:ACH46_11765, gvh:HMPREF9231_0959, gvg:HMPREF0421_20434

Subsystem: Glycerolipid metabolism